MGYG000317366.gff (ParkinsonLab/ChickenGIT_modeling): reductive glycine pathway of autotrophic CO2 fixation
Organism: an organism or community that the file does not name
7 reactions and 3 genes.

- ATP + CoA + Acetate -> PPi + H+ + AMP + Acetyl-CoA in the cytosol. Acetate:CoA ligase (AMP-forming) (EC 6.2.1.1), no gene assigned.
- ATP + Acetate <-> ADP + Acetylphosphate in the cytosol. ATP:acetate phosphotransferase (EC 2.7.2.1), encoded by MGYG000317366_2_114410_113226.
- ATP + Acetate -> PPi + Acetyl adenylate in the cytosol. ATP:acetate adenylyltransferase (EC 6.2.1.1), no gene assigned.
- CoA + Acetyl adenylate -> H+ + AMP + Acetyl-CoA in the cytosol. acetyl adenylate:CoA acetyltransferase (EC 6.2.1.1), no gene assigned.
- ATP + Formate + Tetrahydrofolate -> Phosphate + ADP + 10-Formyltetrahydrofolate in the cytosol. Formate:tetrahydrofolate ligase (ADP-forming) (EC 6.3.4.3), encoded by MGYG000317366_13_18578_20233.
- H2O + 5-10-Methenyltetrahydrofolate <-> H+ + 10-Formyltetrahydrofolate in the cytosol. 5,10-Methenyltetrahydrofolate 5-hydrolase(decyclizing) (EC 3.5.4.9), encoded by MGYG000317366_25_12483_11656.
- NADP + 5-10-Methylenetetrahydrofolate <-> NADPH + 5-10-Methenyltetrahydrofolate in the cytosol. 5,10-methylenetetrahydrofolate:NADP+ oxidoreductase (EC 1.5.1.5), encoded by MGYG000317366_25_12483_11656.